Organism: Sutterella wadsworthensis 3_1_45B
Category: Metabolite Pathway / Metabolic
Propagated by homology from SMP0000958

## Description
The metabolism of starch and sucrose begins with D-fructose interacting with a D-glucose in a reversible reaction through a maltodextrin glucosidase resulting in a water molecule and a sucrose. D-fructose is phosphorylated through an ATP driven fructokinase resulting in the release of an ADP, a hydrogen ion and a Beta-D-fructofuranose 6-phosphate. This compound can also be introduced into the cytoplasm through either a mannose PTS permease or a hexose-6-phosphate:phosphate antiporter. The Beta-D-fructofuranose 6-phosphate is isomerized through a phosphoglucose isomerase resulting in a Beta-D-glucose 6-phosphate. This compound can also be incorporated by glucose PTS permease or a hexose-6-phosphate:phosphate antiporter. The beta-D-glucose 6 phosphate can also be produced by a D-glucose being phosphorylated by an ATP-driven glucokinase resulting in a ADP, a hydrogen ion and a Beta-D-glucose 6 phosphate. The beta-D-glucose can produce alpha-D-glucose-1-phosphate by two methods: 1.-Beta-D-glucose is isomerized into an alpha-D-Glucose 6-phosphate and then interacts in a reversible reaction through a phosphoglucomutase-1 resulting in a alpha-D-glucose-1-phosphate. 2.-Beta-D-glucose interacts with a putative beta-phosphoglucomutase resulting in a Beta-D-glucose 1-phosphate. Beta-D-glucose 1-phosphate can be incorporated into the cytoplasm through a glucose PTS permease. This compound is then isomerized into a Alpha-D-glucose-1-phosphate The beta-D-glucose can cycle back into a D-fructose by first interacting with D-fructose in a reversible reaction through a Polypeptide: predicted glucosyltransferase resulting in the release of a phosphate and a sucrose. The sucrose then interacts in a reversible reaction with a water molecule through a maltodextrin glucosidase resulting in a D-glucose and a D-fructose. Alpha-D-glucose-1-phosphate can produce glycogen in by two different sets of reactions: 1.-Alpha-D-glucose-1-phosphate interacts with a hydrogen ion and an ATP through a glucose-1-phosphate adenylyltransferase resulting in a pyrophosphate and an ADP-glucose. The ADP-glucose then interacts with an amylose through a glycogen synthase resulting in the release of an ADP and an Amylose. The amylose then interacts with 1,4-α-glucan branching enzyme resulting in glycogen 2.- Alpha-D-glucose-1-phosphate interacts with amylose through a maltodextrin phosphorylase resulting in a phosphate and a glycogen. Alpha-D-glucose-1-phosphate can also interacts with UDP-galactose through a galactose-1-phosphate uridylyltransferase resulting in a galactose 1-phosphate and a Uridine diphosphate glucose. The UDP-glucose then interacts with an alpha-D-glucose 6-phosphate through a trehalose-6-phosphate synthase resulting in a uridine 5'-diphosphate, a hydrogen ion and a Trehalose 6- phosphate. The latter compound can also be incorporated into the cytoplasm through a trehalose PTS permease. Trehalose interacts with a water molecule through a trehalose-6-phosphate phosphatase resulting in the release of a phosphate and an alpha,alpha-trehalose.The alpha,alpha-trehalose can also be obtained from glycogen being metabolized through a glycogen debranching enzyme resulting in a the alpha, alpha-trehalose. This compound ca then be hydrated through a cytoplasmic trehalase resulting in the release of an alpha-D-glucose and a beta-d-glucose. Alpha-D-glucose-1-phosphate can be metabolized to produce dTDP-Beta-L-rhamnose. This happens by Alpha-D-glucose-1-phosphate reacting with a dTTP and a hydrogen ion through a dTDP-glucose pyrophosphorylase resulting in the release of a pyrophosphate and a dTDP-alpha-D-glucose. This coumpound in turn reacts with a dTDP-glucose 4,6-dehydratase resulting in the release of a water molecule and a dTDP-4-dehydro-6-deoxy-alpha-D-glucopyranose. The latter compound reacts with a dTDP-4-dehydrorhamnose 3,5-epimerase resulting in the release of a dTDP-4-dehydro-beta-L-rhamnose. This compound in turn gets metabolized by a NADPH dependent dTDP-4-dehydrorhamnose reductase resulting in a release of a NADP and a dTDP-beta-L-rhamnose Glycogen is then metabolized by reacting with a phosphate through a glycogen phosphorylase resulting in a alpha-D-glucose-1-phosphate and a dextrin. The dextrin is then hydrated through a glycogen phosphorylase-limit dextrin α-1,6-glucohydrolase resulting in the release of a debranched limit dextrin and a maltotetraose. This compound can also be incorporated into the cytoplasm through a maltose ABC transporter. The maltotetraose interacts with a phosphate through a maltodextrin phosphorylase releasing a alpha-D-glucose-1-phosphate and a maltotriose. The maltotriose can also be incorporated through a maltose ABC transporter. The maltotriose can then interact with water through a maltodextrin glucosidase resulting in a D-glucose and a D-maltose. D-maltose can also be incorporated through a maltose ABC transporter The D-maltose can then interact with a maltotriose through a amylomaltase resulting in a maltotetraose and a D-glucose. The D-glucose is then phosphorylated through an ATP driven glucokinase resulting in a hydrogen ion, an ADP and a Beta-D-glucose 6-phosphate

Pathway: Starch and Sucrose Metabolism (SMP0448052)